A KEGG organism pathway
Organism: Staphylococcus aureus subsp. aureus 11819-97 (CA-MRSA) (Prokaryotes > Bacteria > Bacilli > Staphylococcus)
Projected from a reference pathway through KEGG orthologs, so not all of it need apply to this organism.

[Reaction sequence 1]
(1) UDP => dUDP. dUDP + Thioredoxin disulfide + H2O <=> Thioredoxin + UDP (R02018, EC 1.17.4.1). Catalysed by ribonucleoside-diphosphate reductase alpha chain: MS7_0782; ribonucleoside-diphosphate reductase beta chain: MS7_0783.
(2) dUDP <=> dUTP. ATP + dUDP <=> ADP + dUTP (R02331, EC 2.7.4.6). Catalysed by nucleoside-diphosphate kinase: ndk (MS7_1423).
(3) dUTP => dUMP. dUTP + H2O <=> dUMP + Diphosphate (R02100, EC 3.6.1.23). Catalysed by dUTP diphosphatase: dut (MS7_1480).
(4) dUMP => dTMP. dUMP + 5,10-Methylenetetrahydrofolate <=> Dihydrofolate + dTMP (R02101, EC 2.1.1.45). Catalysed by thymidylate synthase: thyA (MS7_1383).
(5) dTMP => dTDP. ATP + dTMP <=> ADP + dTDP (R02094, EC 2.7.4.9). Catalysed by dTMP kinase: tmk (MS7_0459).
(6) dTDP <=> dTTP. ATP + dTDP <=> ADP + dTTP (R02093, EC 2.7.4.6). Catalysed by nucleoside-diphosphate kinase: ndk.

[Reaction sequence 2]
(1) UMP <=> UDP. ATP + UMP <=> ADP + UDP (R00158, EC 2.7.4.22). Catalysed by uridylate kinase: pyrH (MS7_1216).
(2) UDP <=> UTP. ATP + UDP <=> ADP + UTP (R00156, EC 2.7.4.6). Catalysed by nucleoside-diphosphate kinase: ndk.
(3) UTP => CTP. ATP + UTP + Ammonia <=> ADP + Orthophosphate + CTP (R00571, EC 6.3.4.2). Catalysed by CTP synthase: pyrG (MS7_2145). Alternatively: ATP + UTP + L-Glutamine + H2O <=> ADP + Orthophosphate + CTP + L-Glutamate (R00573, EC 6.3.4.2). Catalysed by CTP synthase: pyrG.
(4) CTP <=> CDP. ATP + CDP <=> ADP + CTP (R00570, EC 2.7.4.6). Catalysed by nucleoside-diphosphate kinase: ndk.

[Reaction sequence 3]
(1) ADP => dADP. dADP + Thioredoxin disulfide + H2O <=> Thioredoxin + ADP (R02017, EC 1.17.4.1). Catalysed by ribonucleoside-diphosphate reductase alpha chain: MS7_0782; ribonucleoside-diphosphate reductase beta chain: MS7_0783.
(2) dADP => dATP. ATP + dADP <=> ADP + dATP (R01137, EC 2.7.4.6). Catalysed by nucleoside-diphosphate kinase: ndk.
(3) New starting compound: GDP => dGDP. dGDP + Thioredoxin disulfide + H2O <=> GDP + Thioredoxin (R02019, EC 1.17.4.1). Catalysed by ribonucleoside-diphosphate reductase alpha chain: MS7_0782; ribonucleoside-diphosphate reductase beta chain: MS7_0783.
(4) dGDP => dGTP. ATP + dGDP <=> ADP + dGTP (R01857, EC 2.7.4.6). Catalysed by nucleoside-diphosphate kinase: ndk.
(5) New starting compound: CDP => dCDP. dCDP + Thioredoxin disulfide + H2O <=> Thioredoxin + CDP (R02024, EC 1.17.4.1). Catalysed by ribonucleoside-diphosphate reductase alpha chain: MS7_0782; ribonucleoside-diphosphate reductase beta chain: MS7_0783.
(6) dCDP <=> dCTP. ATP + dCDP <=> ADP + dCTP (R02326, EC 2.7.4.6). Catalysed by nucleoside-diphosphate kinase: ndk.
(7) New starting compound: UDP => dUDP. Reaction R02018 (MS7_0782, MS7_0783), as in step 1 of reaction sequence 1.
(8) dUDP <=> dUTP. Reaction R02331 (ndk), as in step 2 of reaction sequence 1.

[Reaction sequence 4]
(1) L-Glutamine => Carbamoyl phosphate. 2 ATP + L-Glutamine + HCO3- + H2O <=> 2 ADP + Orthophosphate + L-Glutamate + Carbamoyl phosphate (R00575, EC 6.3.5.5). Catalysed by carbamoyl-phosphate synthase large subunit: carB (MS7_1160); carbamoyl-phosphate synthase small subunit: carA (MS7_1159).
(2) Carbamoyl phosphate => N-Carbamoyl-L-aspartate. Carbamoyl phosphate + L-Aspartate <=> Orthophosphate + N-Carbamoyl-L-aspartate (R01397, EC 2.1.3.2). Catalysed by aspartate carbamoyltransferase catalytic subunit: pyrB (MS7_1157).
(3) N-Carbamoyl-L-aspartate <=> (S)-Dihydroorotate. (S)-Dihydroorotate + H2O <=> N-Carbamoyl-L-aspartate (R01993, EC 3.5.2.3). Catalysed by dihydroorotase: pyrC (MS7_1158).
(4) (S)-Dihydroorotate <=> Orotate. (S)-Dihydroorotate + Fumarate <=> Orotate + Succinate (R01867, EC 1.3.98.1). Catalysed by dihydroorotate dehydrogenase (fumarate): pyrD (MS7_2595).
(5) Orotate + 5-Phospho-alpha-D-ribose 1-diphosphate <=> Orotidine 5'-phosphate. Orotidine 5'-phosphate + Diphosphate <=> Orotate + 5-Phospho-alpha-D-ribose 1-diphosphate (R01870, EC 2.4.2.10). Catalysed by orotate phosphoribosyltransferase: pyrE (MS7_1162).
(6) Orotidine 5'-phosphate => UMP. Orotidine 5'-phosphate <=> UMP + CO2 (R00965, EC 4.1.1.23). Catalysed by orotidine-5'-phosphate decarboxylase: pyrF (MS7_1161).

[Further reactions]
- Uracil => UMP. UMP + Diphosphate <=> Uracil + 5-Phospho-alpha-D-ribose 1-diphosphate (R00966, EC 2.4.2.9). Catalysed by uracil phosphoribosyltransferase: upp (MS7_2128); pyrimidine operon attenuation protein / uracil phosphoribosyltransferase: pyrR (MS7_1155).
- Uridine => UMP. ATP + Uridine <=> ADP + UMP (R00964, EC 2.7.1.48). Catalysed by uridine kinase: udk (MS7_1627).
- Uracil <=> Pseudouridine 5'-phosphate. Uracil + D-Ribose 5-phosphate <=> Pseudouridine 5'-phosphate + H2O (R01055, EC 4.2.1.70). Catalysed by pseudouridylate synthase: MS7_0302.
- Uridine => UMP. UTP + Uridine <=> UDP + UMP (R00967). Catalysed by uridine kinase: udk.
- Uridine => UMP. GTP + Uridine <=> GDP + UMP (R00968, EC 2.7.1.48). Catalysed by uridine kinase: udk.
- Uridine => UMP. ITP + Uridine <=> IDP + UMP (R00970). Catalysed by uridine kinase: udk.
- Uridine <=> Uracil. Uridine + Orthophosphate <=> Uracil + alpha-D-Ribose 1-phosphate (R01876, EC 2.4.2.2). Catalysed by pyrimidine-nucleoside phosphorylase: pdp (MS7_2154).
- Uridine => UMP. dGTP + Uridine <=> dGDP + UMP (R01880). Catalysed by uridine kinase: udk.
- Uridine => UMP. dTTP + Uridine <=> dTDP + UMP (R02097). Catalysed by uridine kinase: udk.
- Uridine => UMP. dCTP + Uridine <=> dCDP + UMP (R02327). Catalysed by uridine kinase: udk.
- Uridine => UMP. dUTP + Uridine <=> dUDP + UMP (R02332). Catalysed by uridine kinase: udk.
- dUMP => dUDP. ATP + dUMP <=> ADP + dUDP (R02098, EC 2.7.4.9). Catalysed by dTMP kinase: tmk.
- Deoxyuridine => dUMP. ATP + Deoxyuridine <=> ADP + dUMP (R02099, EC 2.7.1.21). Catalysed by thymidine kinase: tdk (MS7_2135).
- Deoxyuridine <=> Uracil. Deoxyuridine + Orthophosphate <=> Uracil + 2-Deoxy-D-ribose 1-phosphate (R02484, EC 2.4.2.2). Catalysed by pyrimidine-nucleoside phosphorylase: pdp.
- Thymidine => dTMP. ATP + Thymidine <=> ADP + dTMP (R01567, EC 2.7.1.21). Catalysed by thymidine kinase: tdk.
- Thymidine <=> Thymine + 2-Deoxy-D-ribose 1-phosphate. Thymidine + Orthophosphate <=> Thymine + 2-Deoxy-D-ribose 1-phosphate (R01570, EC 2.4.2.2). Catalysed by pyrimidine-nucleoside phosphorylase: pdp.
- UTP => dUTP. UTP + Formate <=> dUTP + CO2 + H2O (R11635, EC 1.1.98.6). Catalysed by ribonucleoside-triphosphate reductase (formate): nrdD (MS7_2622).
- Cytosine <=> Cytidine. Cytidine + Orthophosphate <=> Cytosine + alpha-D-Ribose 1-phosphate (R02296, EC 2.4.2.2). Catalysed by pyrimidine-nucleoside phosphorylase: pdp.
- Cytidine => CMP. ATP + Cytidine <=> ADP + CMP (R00513, EC 2.7.1.48). Catalysed by uridine kinase: udk.
- Cytidine => CMP. UTP + Cytidine <=> UDP + CMP (R00516). Catalysed by uridine kinase: udk.
- CMP <=> CDP. ATP + CMP <=> ADP + CDP (R00512, EC 2.7.4.25). Catalysed by CMP/dCMP kinase: cmk (MS7_1431).
- dCMP => dUMP. dCMP + H2O <=> dUMP + Ammonia (R01663, EC 3.5.4.12). Catalysed by dCMP deaminase: MS7_1606.
- Deoxycytidine => dCMP. ATP + Deoxycytidine <=> ADP + dCMP (R01666, EC 2.7.1.74). Catalysed by deoxyadenosine/deoxycytidine kinase: dck (MS7_0546).
- dCMP <=> dCDP. ATP + dCMP <=> ADP + dCDP (R01665, EC 2.7.4.25). Catalysed by CMP/dCMP kinase: cmk.
- 2'-Deoxy-5-hydroxymethylcytidine-5'-diphosphate => 2'-Deoxy-5-hydroxymethylcytidine-5'-triphosphate. 2'-Deoxy-5-hydroxymethylcytidine-5'-diphosphate + ATP <=> 2'-Deoxy-5-hydroxymethylcytidine-5'-triphosphate + ADP (R00139, EC 2.7.4.6). Catalysed by nucleoside-diphosphate kinase: ndk.
- Deoxycytidine => Deoxyuridine. Deoxycytidine + H2O <=> Deoxyuridine + Ammonia (R02485, EC 3.5.4.5). Catalysed by cytidine deaminase: cdd (MS7_1585).
- Cytidine => CMP. GTP + Cytidine <=> GDP + CMP (R00517, EC 2.7.1.48). Catalysed by uridine kinase: udk.
- Cytidine => CMP. dATP + Cytidine <=> dADP + CMP (R01548). Catalysed by uridine kinase: udk.
- Cytidine => Uridine. Cytidine + H2O <=> Uridine + Ammonia (R01878, EC 3.5.4.5). Catalysed by cytidine deaminase: cdd.
- Cytidine => CMP. dGTP + Cytidine <=> dGDP + CMP (R02091). Catalysed by uridine kinase: udk.
- Cytidine => CMP. dCTP + Cytidine <=> dCDP + CMP (R02371). Catalysed by uridine kinase: udk.
- Cytidine => CMP. dUTP + Cytidine <=> dUDP + CMP (R02372). Catalysed by uridine kinase: udk.
- CTP => dCTP. CTP + Formate <=> dCTP + CO2 + H2O (R11636, EC 1.1.98.6). Catalysed by ribonucleoside-triphosphate reductase (formate): nrdD.
- 2',3'-Cyclic UMP => 3'-UMP. 2',3'-Cyclic UMP + H2O <=> 3'-UMP (R03538, EC 3.1.4.16). Catalysed by 2',3'-cyclic-nucleotide 2'-phosphodiesterase: MS7_1246.
- 2',3'-Cyclic CMP => 3'-CMP. 2',3'-Cyclic CMP + H2O <=> 3'-CMP (R03929, EC 3.1.4.16). Catalysed by 2',3'-cyclic-nucleotide 2'-phosphodiesterase: MS7_1246.

This pathway is Pyrimidine metabolism - Staphylococcus aureus subsp. aureus 11819-97 (CA-MRSA).
KEGG pathway suz00240
Class: Metabolism > Nucleotide metabolism

[Modules complete in this genome]
- Pyrimidine ribonucleotide biosynthesis, UMP => UDP/UTP,CDP/CTP (M00052)
- Deoxyribonucleotide biosynthesis, ADP/GDP/CDP/UDP => dATP/dGTP/dCTP/dUTP (M00053)
- Pyrimidine deoxyribonucleotide biosynthesis, UDP => dTTP (M00938)
